bin_51_operams (gzampieri/coco_paper): Exchange and demand reactions
Organism: an organism or community that the file does not name
130 reactions.

Boundary reactions, extracellular space, both ways: (S)-Propane-1,2-diol; D-Glucose; H2O; Meso-2,6-Diaminoheptanedioate; H+; Bicarbonate; L-Leucine; L-alanine-D-glutamate-meso-2,6-diaminoheptanedioate; 4-Aminobenzoate; L-Alanine; Chloride; 5-Methylthio-D-ribose; L-Arabinose; Acetaldehyde; N-Acetyl-D-glucosamine; Acetate; Choline; N-Acetyl-D-mannosamine; Phosphate; Riboflavin; R Acetoin; Adenosine; Inosine; Ammonium; Adenine; D-Alanyl-D-alanine; D-Alanine; L-Glutamine; L-Threonine; L-Arginine; Allantoin; Cys-Gly; N-Acetyl-D-glucosamine(anhydrous)N-Acetylmuramic acid; D Arabinose; Fe3+; L-Lysine; Ornithine; Potassium; L-Proline; Beta-Alanine; Benzoate; Calcium; 1,5-Diaminopentane; Choline sulfate; Magnesium; Mn2+; Co2+; Zinc; Succinate; Formate; CO2; Coenzyme A; Cu2+; O2; L-Glutamate; Cytidine; Deoxyribose; D-Galacturonate; Ethanolamine; Formaldehyde; Fe2+; Enterochelin; Fe-enterobactin; D-Fructose; D-Fructuronate; L-Fucose; D-Galactose; Galactitol; D-Glucosamine; D-Gluconate; D-Glucuronate; Glycerol 3-phosphate; Glycine betaine; Glycolate; Guanine; Hydrogen sulfide; L-Histidine; 4-Hydroxyphenylacetate; Hypoxanthine; Indole 3 acetaldehyde; L-Idonate; L-Isoleucine; Myo-Inositol; Lactose; Maltoheptaose; Maltotetraose; D-Mannose 6-phosphate; D-Mannose; 2(alpha-D-Mannosyl)-D-glycerate; Mannotetraose; Two linked disacharide pentapeptide murein units (uncrosslinked, middle of chain); Two disacharide linked murein units, pentapeptide crosslinked tetrapeptide (A2pm->D-ala) (middle of chain); Two disacharide linked murein units, pentapeptide corsslinked tripeptide (A2pm->A2pm) (middle of chain); Three linked disacharide pentapeptide murein units (uncrosslinked, middle of chain); Three disacharide linked murein units (pentapeptide crosslinked tetrapeptide (A2pm->D-ala) tetrapeptide corsslinked tetrapeptide (A2pm->D-ala)) (middle of chain); Two disacharide linked murein units, tetrapeptide corsslinked tetrapeptide (A2pm->D-ala) (middle of chain); Three disacharide linked murein units (tetrapeptide crosslinked tetrapeptide (A2pm->D-ala) & tetrapeptide corsslinked tetrapeptide (A2pm->D-ala)) (middle of chain); Two linked disacharide pentapeptide and tetrapeptide murein units (uncrosslinked, middle of chain); Two linked disacharide tetrapeptide murein units (uncrosslinked, middle of chain); Two linked disacharide tetrapeptide and tripeptide murein units (uncrosslinked, middle of chain); Two linked disacharide pentapeptide and tripeptide murein units (uncrosslinked, middle of chain); Melibiose; L-Methionine; Undecaprenyl-diphospho-N-acetylmuramoyl-(N-acetylglucosamine)-L-ala-D-glu-meso-2,6-diaminopimeloyl-D-ala-D-ala; Undecaprenyl diphosphate; Methanesulfonate; Nitrous oxide; Nitrate; Nitric oxide; Phenylacetic acid; Propanal; Propionate (n-C3:0); Putrescine; Sulfate; L-Valine; Raffinose; Ribitol; Spermidine; D-Ribose; L-Rhamnose; Salmochelin-S4; D-Sorbitol; Sulfur; Sucrose; Trehalose; Uracil; Xanthine.

Boundary reactions, cytosol, leaves the system: 4-Hydroxy-benzyl alcohol; 5'-deoxyribose; Lipoate (protein bound).